Biotin metabolism in Aeromonas veronii AMC35
Subsystem of AGORA2 Aeromonas veronii AMC35, a genome-scale metabolic model of Aeromonas veronii AMC35, version 2.01. It holds 17 reactions and 11 genes.

reaction | equation | compartment | EC | gene rule | PMID
8-amino-7-oxononanoate synthase | L-alanine + H+ + Pimeloyl-CoA ⇌ 8-Amino-7-oxononanoate + CO2 + CoA | cytosol | 2.3.1.47 | - | -
adenosylmethionine-8-amino-7-oxononanoate transaminase | 8-Amino-7-oxononanoate + S-Adenosyl-L-methionine ⇌ S-Adenosyl-4-methylthio-2-oxobutanoate + 7,8-Diaminononanoate | cytosol | 2.6.1.62 | 1073385.3.1783.peg | -
dethiobiotin synthase | ATP + CO2 + 7,8-Diaminononanoate → ADP + Dethiobiotin + 3 H+ + phosphate | cytosol | 6.3.3.3 | 1073385.3.1787.peg | -
Biotin synthase | S-Adenosyl-L-methionine + Dethiobiotin + Sulfur → Biotin + 5-Deoxyadenosine + H+ + L-methionine | cytosol | 2.8.1.6 | 1073385.3.1784.peg | -
Biotin-amide amidohydrolase | Biotin amide + H2O ⇌ Biotin + Ammonium | cytosol | - | HMPREF1170_RS00265 or HMPREF1170_RS08870 or WP_005356552.1 | -
biotin-carboxyl-carrier-protein:carbon-dioxide ligase (ADP-forming) | Holocarboxylase (biotin covalent bound to Lys residue of apoC) + ATP + Bicarbonate → ADP + Carboxybiotin-carboxyl-carrier protein + H+ + phosphate | cytosol | - | (HMPREF1170_RS06300 and unknown gene and HMPREF1170_RS06305 and HMPREF1170_RS03740) or WP_005357087.1 | -
Biotinidase (Biotin) | Biocytin + H2O → Biotin + L-lysine | cytosol | 3.5.1.12 | HMPREF1170_RS08870 or WP_005356552.1 or HMPREF1170_RS00265 | -
Malonyl-CoA methyltransferase BioC | S-Adenosyl-L-methionine + Malonyl-CoA → S-Adenosyl-L-homocysteine + Malonyl-CoA methyl ester | cytosol | 2.1.1.197 | - | -
Malonyl-CoA condensation catalyzed by FabH | H+ + Malonyl-[acyl-carrier protein] + Malonyl-CoA methyl ester → 3-ketoglutaryl-ACP methyl ester + CO2 + CoA | cytosol | - | - | -
3-ketoacyl-ACP-reductase (FabG) | 3-ketoglutaryl-ACP methyl ester + H+ + NADPH → 3-hydroxyglutaryl-ACP methyl ester + NADP+ | cytosol | - | - | -
3-hydroxyacyl-ACP-dehydratase (FabZ) | 3-hydroxyglutaryl-ACP methyl ester → Enoylglutaryl-ACP methyl ester + H2O | cytosol | - | - | -
Enoyl-ACP-reductase (FabI) | Enoylglutaryl-ACP methyl ester + H+ + NADPH → Glutaryl-ACP methyl ester + NADP+ | cytosol | - | - | -
Glutaryl-ACP condensation catalyzed by FabB or FabF | Glutaryl-ACP methyl ester + H+ + Malonyl-[acyl-carrier protein] → 3-ketopimeloyl-ACP methyl ester + acyl carrier protein + CO2 | cytosol | - | - | -
3-ketoacyl-ACP-reductase (FabG) | 3-ketopimeloyl-ACP methyl ester + H+ + NADPH → 3-hydroxypimeloyl-ACP methyl ester + NADP+ | cytosol | - | - | -
3-hydroxyacyl-ACP-dehydratase (FabZ) | 3-hydroxypimeloyl-ACP methyl ester → Enoylpimeloyl-ACP methyl ester + H2O | cytosol | - | - | -
Enoyl-ACP-reductase (FabI) | Enoylpimeloyl-ACP methyl ester + H+ + NADPH → NADP+ + Pimeloyl-ACP methyl ester | cytosol | - | - | -
Cleavage of ester from pimeloyl-ACP methyl ester (BioH) | H2O + Pimeloyl-ACP methyl ester → H+ + methanol + Pimeloyl-ACP | cytosol | 3.1.1.85 | 1073385.3.274_4.peg | -